One subsystem of AGORA2 Acinetobacter baumannii AB 909 05, a genome-scale metabolic model of Acinetobacter baumannii AB 909 05, version 2.01: 36 reactions and 45 genes.

1. 3-hydroxyisobutyryl-CoA hydrolase, EC 3.1.2.4
   (S)-3-Hydroxyisobutyryl-CoA + H2O → 3-hydroxy-2-methylpropanoate + CoA + H+  (cytosol)
   Genes: B767_RS0115280 or B767_RS0111490

2. 3 hydroxyisobutyrate dehydrogenase, EC 1.1.1.31
   3-hydroxy-2-methylpropanoate + NAD+ → 2-methyl-3-oxopropanoate + H+ + NADH  (cytosol)
   Genes: B767_RS0115300 or (B767_RS0114845 or B767_RS0108275 or B767_RS0107790 or B767_RS0110525)

3. methylmalonate-semialdehyde dehydrogenase, EC 1.2.1.27
   2-methyl-3-oxopropanoate + CoA + NAD+ → CO2 + NADH + Propanoyl-CoA  (cytosol)
   Genes: B767_RS0105150 or B767_RS0115305 or B767_RS0104020

4. acyl-CoA dehydrogenase (Isobutiryl-CoA), EC 1.3.8.1
   2 isobutyryl-CoA(4-) + O2 → 2 2-Methylprop-2-enoyl-CoA + 2 H2O  (cytosol)
   Genes: B767_RS0108270 or B767_RS0107745 or B767_RS0107340 or B767_RS0115290 or B767_RS0102465

5. 2-Methylpropanoyl-coa[c]:(acceptor) 2,3-oxidoreductase, EC 1.3.8.1, 1.3.8.7, 1.3.99.12
   FAD + isobutyryl-CoA(4-) ⇌ 2-Methylprop-2-enoyl-CoA + FADH2  (cytosol)
   Genes: B767_RS0106030

6. dihydroxy-acid dehydratase (2,3-dihydroxy-3-methylbutanoate), EC 4.2.1.9
   (R)-2,3-Dihydroxy-3-methylbutanoate → 3-methyl-2-oxobutanoate + H2O  (cytosol)
   Genes: 1221271.3.3656.peg

7. 3-methyl-2-oxobutanoate synthase, EC 2.3.3.13, 4.1.3.12
   3-Carboxy-3-hydroxy-4-methylpentanoate + CoA + H+ ⇌ 3-methyl-2-oxobutanoate + Acetyl-CoA + H2O  (cytosol)
   Genes: 1221271.3.3618.peg

8. Valine Transaminase, EC 2.6.1.42, 2.6.1.6
   2-Oxoglutarate + L-valine ⇌ 3-methyl-2-oxobutanoate + L-glutamate  (cytosol)
   Genes: 1221271.3.2334_18.peg

9. Isoleucine Transaminase, EC 2.6.1.42
   2-Oxoglutarate + L-isoleucine ⇌ 3-methyl-2-oxopentanoate + L-glutamate  (cytosol)
   Genes: 1221271.3.2334_18.peg

10. 2-oxoisovalerate dehydrogenase (acylating; 3-methyl-2-oxopentanoate), EC 1.2.1.25
   3-methyl-2-oxopentanoate + CoA + NAD+ → 2-methylbutanoyl-CoA(4-) + CO2 + NADH  (cytosol)

11. (S)-2-methylbutanoyl-coa[c]:acceptor 2,3-oxidoreductase, EC 1.3.8.1, 1.3.8.7, 1.3.99.12
   2-methylbutanoyl-CoA(4-) + FAD ⇌ 2-methylcrotonoyl-CoA(4-) + FADH2  (cytosol)
   Genes: B767_RS0106030

12. (S)-2-methylbutanoyl-CoA:oxygen 2,3-oxidoreductase, EC 1.3.8.1
   2 2-methylbutanoyl-CoA(4-) + O2 → 2 2-methylcrotonoyl-CoA(4-) + 2 H2O  (cytosol)
   Genes: (B767_RS0103760 or B767_RS0108510 or B767_RS0108795 or B767_RS0111905 or B767_RS0117270 or B767_RS0101920) or (B767_RS0107745 or B767_RS0108270 or B767_RS0102465 or B767_RS0115290 or B767_RS0107340)

13. Leucine Transaminase, EC 2.6.1.42, 2.6.1.6, 2.6.1.67
   2-Oxoglutarate + L-leucine ⇌ 4-methyl-2-oxopentanoate + L-glutamate  (cytosol)
   Genes: 1221271.3.2334_18.peg

14. 2-oxoisovalerate dehydrogenase (acylating; 4-methyl-2-oxopentaoate), EC 1.2.1.25
   4-methyl-2-oxopentanoate + CoA + NAD+ ⇌ CO2 + Isovaleryl-CoA + NADH  (cytosol)

15. 3-Methylbutanoyl-CoA:(acceptor) 2,3-oxidoreductase, EC 1.3.8.4
   FAD + Isovaleryl-CoA ⇌ 3-methylbut-2-enoyl-CoA(4-) + FADH2  (cytosol)
   Genes: B767_RS0111745

16. Methylcrotonyl-CoA carboxylase, EC 6.4.1.4
   3-methylbut-2-enoyl-CoA(4-) + ATP + Bicarbonate ⇌ trans-3-methylglutaconyl-CoA(5-) + ADP + H+ + phosphate  (cytosol)
   Genes: B767_RS0111730 or (B767_RS0111740 and unknown gene)

17. (S)-3-Hydroxy-3-methylglutaryl-CoA hydro-lyase, EC 4.2.1.18
   Hydroxymethylglutaryl-CoA ⇌ trans-3-methylglutaconyl-CoA(5-) + H2O  (cytosol)
   Genes: B767_RS0111735

18. (2R,3S)-3-methylmalate:NAD+ oxidoreductase
   D-erythro-3-Methylmalate + NAD+ → 2-Oxobutanoate + CO2 + NADH  (cytosol)
   Genes: 1221271.3.3563.peg

19. (S)-2-Aceto-2-hydroxybutanoate pyruvate-lyase (carboxylating), EC 2.2.1.6
   2-Oxobutanoate + Hydroxy ethyl Thiamin diphosphate ⇌ (S)-2-Aceto-2-hydroxybutanoate + Thiamine diphosphate  (cytosol)
   Genes: 1221271.3.2439_6.peg or 1221271.3.2440_7.peg

20. (S)-2-Aceto-2-hydroxybutanoate isomerase, EC 1.1.1.86, 5.4.99.3
   (S)-2-Aceto-2-hydroxybutanoate ⇌ (R)-3-Hydroxy-3-methyl-2-oxopentanoate  (cytosol)
   Genes: B767_RS0112875

21. (R)-2,3-Dihydroxy-3-methylpentanoate:NADP+ oxidoreductase, EC 1.1.1.86
   (R)-2,3-Dihydroxy-3-methylpentanoate + NADP+ ⇌ (R)-3-Hydroxy-3-methyl-2-oxopentanoate + H+ + NADPH  (cytosol)
   Genes: B767_RS0112875

22. ketol-acid reductoisomerase (2-Acetolactate), EC 1.1.1.86
   (S)-2-Aceto-2-hydroxybutanoate + H+ + NADPH ⇌ (R)-2,3-Dihydroxy-3-methylpentanoate + NADP+  (cytosol)
   Genes: 1221271.3.2441.peg

23. Dihydroxy-acid dehydratase (2,3-dihydroxy-3-methylpentanoate), EC 4.2.1.9
   (R)-2,3-Dihydroxy-3-methylpentanoate → 3-methyl-2-oxopentanoate + H2O  (cytosol)
   Genes: 1221271.3.3656.peg

24. pyruvatethiamin diphosphate acetaldehydetransferase, EC 2.2.1.6
   H+ + Pyruvate + Thiamine diphosphate → CO2 + Hydroxy ethyl Thiamin diphosphate  (cytosol)
   Genes: B767_RS0105350 or (B767_RS0112865 and B767_RS0112870) or B767_RS0120160

25. 2-Acetolactate pyruvate-lyase (carboxylating), EC 2.2.1.6
   (S)-2-Acetolactate + Thiamine diphosphate ⇌ Hydroxy ethyl Thiamin diphosphate + Pyruvate  (cytosol)
   Genes: 1221271.3.2439_6.peg or 1221271.3.2440_7.peg

26. Lipoamide synthase, EC 1.2.4.1
   S-Acetyldihydrolipoamide + Thiamine diphosphate → Hydroxy ethyl Thiamin diphosphate + lipoamide  (cytosol)
   Genes: B767_RS0120160

27. 3-isopropylmalate dehydrogenase (EC 1.1.1.85)
   3-Carboxy-2-hydroxy-4-methylpentanoate + NAD+ ⇌ 3-Carboxy-4-methyl-2-oxopentanoate + H+ + NADH  (cytosol)
   Genes: 1221271.3.3563.peg

28. 2-Oxo-4-methyl-3-carboxypentanoate decarboxylation, EC 1.1.1.85
   3-Carboxy-4-methyl-2-oxopentanoate + H+ → 4-methyl-2-oxopentanoate + CO2  (cytosol)

29. 3-isopropylmalate dehydratase, EC 4.2.1.33
   3-Carboxy-2-hydroxy-4-methylpentanoate ⇌ 2-Isopropylmaleate + H2O  (cytosol)
   Genes: 1221271.3.3560_15.peg or 1221271.3.3561_16.peg

30. 2-isopropylmalate hydratase, EC 4.2.1.33
   2-Isopropylmaleate + H2O ⇌ 3-Carboxy-3-hydroxy-4-methylpentanoate  (cytosol)
   Genes: 1221271.3.3560_15.peg or 1221271.3.3561_16.peg

31. ketol-acid reductoisomerase (2,3-dihydroxy-3-methylbutanoate), EC 1.1.1.86
   (R)-2,3-Dihydroxy-3-methylbutanoate + NADP+ ⇌ (S)-2-Acetolactate + H+ + NADPH  (cytosol)
   Genes: 1221271.3.2441.peg

32. (S)-2-Acetolactate isomerase, EC 5.4.99.3, 1.1.1.86
   (S)-2-Acetolactate ⇌ 2-Oxo-3-hydroxyisovalerate  (cytosol)
   Genes: 1221271.3.2441.peg

33. ketol-acid reductoisomerase (2,3-dihydroxy-3-methylbutanoate), EC 1.1.1.86
   (R)-2,3-Dihydroxy-3-methylbutanoate + NADP+ ⇌ 2-Oxo-3-hydroxyisovalerate + H+ + NADPH  (cytosol)
   Genes: 1221271.3.2441.peg

34. 2-Methylacetyl-CoA thiolase, EC 2.3.1.16
   2-methylacetoacetyl-CoA(4-) + CoA → Acetyl-CoA + Propanoyl-CoA  (cytosol)
   Genes: B767_RS0115920 or B767_RS0103670 or B767_RS0114840 or B767_RS0117900 or B767_RS0103625

35. methylmalonate-semialdehyde dehydrogenase (malonic semialdehyde), EC 1.2.1.27
   CoA + 3-oxopropanoate + NAD+ → Acetyl-CoA + CO2 + NADH  (cytosol)
   Genes: B767_RS0104020 or B767_RS0105150 or B767_RS0115305

36. 3-oxoacid CoA-transferase (Succinyl-CoA: acetoacetate), EC 2.8.3.5
   Acetoacetate + Succinyl-CoA → Acetoacetyl-CoA + Succinate  (cytosol)

Genes: B767_RS0112875, B767_RS0106030, B767_RS0115280, B767_RS0111490, 1221271.3.3618.peg, 1221271.3.2439_6.peg, 1221271.3.2440_7.peg, B767_RS0105350, B767_RS0112865, B767_RS0112870, B767_RS0120160, B767_RS0103760, B767_RS0108510, B767_RS0108795, B767_RS0111905, B767_RS0117270, B767_RS0101920, B767_RS0107745, B767_RS0108270, B767_RS0102465, B767_RS0115290, B767_RS0107340, B767_RS0111745, 1221271.3.2441.peg, 1221271.3.3656.peg, B767_RS0115300, B767_RS0114845, B767_RS0108275, B767_RS0107790, B767_RS0110525, 1221271.3.2334_18.peg, 1221271.3.3563.peg, 1221271.3.3560_15.peg, 1221271.3.3561_16.peg, B767_RS0115920, B767_RS0103670, B767_RS0114840, B767_RS0117900, B767_RS0103625, B767_RS0111730, B767_RS0111740, B767_RS0111735, B767_RS0105150, B767_RS0115305, B767_RS0104020

Subsystem: Valine, leucine, and isoleucine metabolism